Pathway: Vancomycin resistance - Arthrobacter sp. Hiyo4
KEGG pathway arty01502
Organism: Arthrobacter sp. Hiyo4 (Prokaryotes > Bacteria > Actinomycetota > Arthrobacter)
The steps and any description are KEGG's general ones. This genome's genes are matched to them by orthology.
Class: Human Diseases > Drug resistance: antimicrobial

## Genes
AHiyo4_12910: alanine racemase [K01775; EC 5.1.1.1]
AHiyo4_35520: alanine racemase [K01775; EC 5.1.1.1]
AHiyo4_19000: probable UDP-N-acetylmuramoyl-tripeptide--D-alanyl-D-alanine ligase [K01929; EC 6.3.2.10]
AHiyo4_19020: phospho-N-acetylmuramoyl-pentapeptide-transferase [K01000; EC 2.7.8.13]
